# Fatty acid metabolism - Candidatus Nitrosopumilus koreensis
KEGG pathway nkr01212
Organism: Candidatus Nitrosopumilus koreensis (Prokaryotes > Archaea > Nitrososphaerota > Nitrosopumilus)
Projected from a reference pathway through KEGG orthologs, so not all of it need apply to this organism.
Class: Pathway map

## Reactions
- Acetoacetyl-[acp] => (3R)-3-Hydroxybutanoyl-[acyl-carrier protein]. (3R)-3-Hydroxybutanoyl-[acyl-carrier protein] + NADP+ <=> Acetoacetyl-[acp] + NADPH + H+ (R04533, EC 1.1.1.100). Catalysed by 3-oxoacyl-[acyl-carrier protein] reductase: NKOR_00570.
- 3-Oxohexanoyl-[acp] => (3R)-3-Hydroxyhexanoyl-[acyl-carrier protein]. (3R)-3-Hydroxyhexanoyl-[acyl-carrier protein] + NADP+ <=> 3-Oxohexanoyl-[acp] + NADPH + H+ (R04953, EC 1.1.1.100). Catalysed by 3-oxoacyl-[acyl-carrier protein] reductase: NKOR_00570.
- 3-Oxooctanoyl-[acp] => (3R)-3-Hydroxyoctanoyl-[acyl-carrier protein]. (3R)-3-Hydroxyoctanoyl-[acyl-carrier protein] + NADP+ <=> 3-Oxooctanoyl-[acp] + NADPH + H+ (R04536, EC 1.1.1.100). Catalysed by 3-oxoacyl-[acyl-carrier protein] reductase: NKOR_00570.
- 3-Oxodecanoyl-[acp] => (3R)-3-Hydroxydecanoyl-[acyl-carrier protein]. (3R)-3-Hydroxydecanoyl-[acyl-carrier protein] + NADP+ <=> 3-Oxodecanoyl-[acp] + NADPH (R04534, EC 1.1.1.100). Catalysed by 3-oxoacyl-[acyl-carrier protein] reductase: NKOR_00570.
- 3-Oxododecanoyl-[acp] => (3R)-3-Hydroxydodecanoyl-[acyl-carrier protein]. (3R)-3-Hydroxydodecanoyl-[acyl-carrier protein] + NADP+ <=> 3-Oxododecanoyl-[acp] + NADPH + H+ (R04964, EC 1.1.1.100). Catalysed by 3-oxoacyl-[acyl-carrier protein] reductase: NKOR_00570.
- 3-Oxotetradecanoyl-[acp] => (3R)-3-Hydroxytetradecanoyl-[acyl-carrier protein]. (3R)-3-Hydroxytetradecanoyl-[acyl-carrier protein] + NADP+ <=> 3-Oxotetradecanoyl-[acp] + NADPH + H+ (R04566, EC 1.1.1.100). Catalysed by 3-oxoacyl-[acyl-carrier protein] reductase: NKOR_00570.
- 3-Oxohexadecanoyl-[acp] => (3R)-3-Hydroxypalmitoyl-[acyl-carrier protein]. (3R)-3-Hydroxypalmitoyl-[acyl-carrier protein] + NADP+ <=> 3-Oxohexadecanoyl-[acp] + NADPH + H+ (R04543, EC 1.1.1.100). Catalysed by 3-oxoacyl-[acyl-carrier protein] reductase: NKOR_00570.
- 3-Oxohexanoyl-CoA <=> Butanoyl-CoA + Acetyl-CoA. Acetyl-CoA + Butanoyl-CoA <=> CoA + 3-Oxohexanoyl-CoA (R01177, EC 2.3.1.9). Catalysed by acetyl-CoA C-acetyltransferase: NKOR_08875.
- Acetoacetyl-CoA <=> Acetyl-CoA. 2 Acetyl-CoA <=> CoA + Acetoacetyl-CoA (R00238, EC 2.3.1.9). Catalysed by acetyl-CoA C-acetyltransferase: NKOR_08875.
- 3-Oxostearoyl-[acp] => (3R)-3-Hydroxyoctadecanoyl-[acyl-carrier protein]. 3-Oxostearoyl-[acp] + NADPH + H+ <=> (3R)-3-Hydroxyoctadecanoyl-[acyl-carrier protein] + NADP+ (R07763, EC 1.1.1.100). Catalysed by 3-oxoacyl-[acyl-carrier protein] reductase: NKOR_00570.
